One subsystem of AGORA2 Salmonella enterica subsp enterica serovar Agona str 28 O 08, a genome-scale metabolic model of Salmonella enterica subsp enterica serovar Agona str 28 O 08, version 2.01: 9 reactions and 10 genes.

- (S)-3-hydroxybutanoyl-CoA(4-) <=> (R)-3-hydroxybutanoyl-CoA(4-) in the cytosol. (S)-3-Hydroxybutanoyl-coa[c] 3-epimerase (EC 5.1.2.3), encoded by (SA28_RS17895 or SA28_RS23215) or (SA28_RS17895 or SA28_RS23215).
- Acetoacetyl-CoA + Acetate <=> Acetoacetate + Acetyl-CoA in the cytosol. Acetyl-CoA:acetoacetyl-CoA transferase, reversible (EC 2.8.3.8), encoded by SA28_RS08400 and SA28_RS08400.
- (R)-3-hydroxybutyrate + Nicotinamide adenine dinucleotide <=> Acetoacetate + proton + Nicotinamide adenine dinucleotide - reduced in the cytosol. (R)-3-Hydroxybutanoate:NAD+ oxidoreductase (EC 1.1.1.30), encoded by SA28_RS18475.
- Acetate + Butanoyl-CoA <=> Acetyl-CoA + Butyrate in the cytosol. Acetyl-CoA:butyrate-CoA transferase, reversible (EC 2.8.3.8), encoded by SA28_RS08400 and SA28_RS08400.
- Glutaconoyl-CoA <=> crotonoyl-CoA(4-) + Carbon dioxide in the cytosol. Glutaconyl-1-CoA carboxy-lyase, encoded by WP_001180858.1.
- crotonoyl-CoA(4-) + proton + Nicotinamide adenine dinucleotide - reduced <=> Butanoyl-CoA + Nicotinamide adenine dinucleotide in the cytosol. acyl-CoA dehydrogenase (butanoyl-CoA) (EC 1.3.8.1), encoded by SA28_RS20395.
- Flavin adenine dinucleotide oxidized + glutaryl-CoA(5-) + proton => crotonoyl-CoA(4-) + Carbon dioxide + Flavin adenine dinucleotide reduced in the cytosol. glutaryl-CoA dehydrogenase (EC 1.3.8.6), no gene assigned.
- Water + Nicotinamide adenine dinucleotide + Succinic semialdehyde <=> 2 proton + Nicotinamide adenine dinucleotide - reduced + Succinate in the cytosol. succinate-semialdehyde dehydrogenase (NAD), reversible (EC 1.2.1.16, 1.2.1.24), encoded by (SA28_RS22090 or SA28_RS20630) or WP_000450729.1.
- Water + Nicotinamide adenine dinucleotide phosphate + Succinic semialdehyde <=> 2 proton + Nicotinamide adenine dinucleotide phosphate - reduced + Succinate in the cytosol. succinate-semialdehyde dehydrogenase (NADP), reversible (EC 1.2.1.16), encoded by SA28_RS09200.

Genes: SA28_RS17895, SA28_RS23215, SA28_RS08400, SA28_RS20395, SA28_RS18475, WP_001180858.1, SA28_RS22090, SA28_RS20630, WP_000450729.1, SA28_RS09200

Subsystem: Butanoate metabolism